1262792.0 (lanl/friendlyNets): Fatty acid biosynthesis
Organism: Clostridium sp. CAG:299
23 reactions and 10 genes.
The model file names no subsystems; reactions are grouped by the subsystem or pathway that their identifiers have in BiGG, VMH, KEGG or MetaCyc, so a group may be only a fragment of its pathway.

reaction | equation | compartment | EC | gene rule | PMID
(3R)-3-Hydroxybutanoyl-[acyl-carrier-protein] hydro-lyase | (R)-3-Hydroxyoctanoyl-[acyl-carrier protein] <-> (2E)-Octenoyl-[acp] + H2O | cytosol | 2.3.1.85, 2.3.1.86, 4.2.1.58 | CDD45628.1 | -
(3R)-3-Hydroxybutanoyl-[acyl-carrier-protein] hydro-lyase | (R)-3-Hydroxybutanoyl-[acyl-carrier protein] <-> But-2-enoyl-[acyl-carrier protein] + H2O | cytosol | 4.2.1.58 | CDD45628.1 | -
(3R)-3-Hydroxypalmitoyl-[acyl-carrier-protein] hydro-lyase | HMA <-> (2E)-Tetradecenoyl-[acp] + H2O | cytosol | 2.3.1.85, 2.3.1.86, 4.2.1.59 | CDD45628.1 | -
(3R)-3-Hydroxypalmitoyl-[acyl-carrier-protein]:NADP+ oxidoreductase | R-3-hydroxypalmitoyl-acyl-carrierprotein- + NADP <-> 3-oxohexadecanoyl-acp + NADPH | cytosol | 1.1.1.100, 2.3.1.85, 2.3.1.86 | CDD45625.1 | -
(3R)-3-Hydroxydodecanoyl-[acyl-carrier-protein]:NADP+ oxidoreductase | D-3-Hydroxydodecanoyl-[acp] + NADP <-> NADPH + 3-oxododecanoyl-acp | cytosol | 1.1.1.100, 2.3.1.85, 2.3.1.86 | CDD45625.1 | -
(3R)-3-Hydroxydecanoyl-[acyl-carrier-protein]:NADP+ oxidoreductase | (R)-3-Hydroxydecanoyl-[acyl-carrier protein] + NADP <-> 3-oxodecanoyl-acp + NADPH + H+ | cytosol | 1.1.1.100, 2.3.1.85, 2.3.1.86 | CDD45625.1 | -
(3R)-3-Hydroxyhexanoyl-[acyl-carrier-protein]:NADP+ oxidoreductase | D-3-Hydroxyhexanoyl-[acp] + NADP <-> NADPH + 3-Oxohexanoyl-[acp] | cytosol | 1.1.1.100, 2.3.1.85, 2.3.1.86 | CDD45625.1 | -
(3R)-3-Hydroxybutanoyl-[acyl-carrier-protein] hydro-lyase | D-3-Hydroxyhexanoyl-[acp] <-> (2E)-Hexenoyl-[acp] + H2O | cytosol | 2.3.1.85, 2.3.1.86, 4.2.1.58 | CDD45628.1 | -
(3R)-3-Hydroxybutanoyl-[acyl-carrier protein]:NADP+ oxidoreductase | NADP + (R)-3-Hydroxybutanoyl-[acyl-carrier protein] <-> NADPH + Acetoacetyl-ACP | cytosol | 1.1.1.100, 2.3.1.85, 2.3.1.86 | CDD45625.1 | -
(3R)-3-Hydroxytetradecanoyl-[acyl-carrier-protein]:NADP+ oxidoreductase | NADP + HMA <-> NADPH + 3-oxotetradecanoyl-acp | cytosol | 1.1.1.100, 2.3.1.85, 2.3.1.86 | CDD45625.1 | -
(3R)-3-Hydroxybutanoyl-[acyl-carrier-protein] hydro-lyase | D-3-Hydroxydodecanoyl-[acp] <-> (2E)-Dodecenoyl-[acp] + H2O | cytosol | 2.3.1.85, 2.3.1.86, 4.2.1.58 | CDD45628.1 | -
Acetyl-CoA:carbon-dioxide ligase (ADP-forming) | ATP + Acetyl-CoA + H2CO3 -> ADP + Phosphate + H+ + Malonyl-CoA | cytosol | 6.4.1.2 | CDD39842.1 or CDD45630.1 or CDD39842.1 or CDD39850.1 | -
Malonyl-CoA:[acyl-carrier-protein] S-malonyltransferase | H+ + Malonyl-CoA + ACP <-> CoA + Malonyl-acyl-carrierprotein- | cytosol | 2.3.1.39, 2.3.1.85, 2.3.1.86 | CDD45624.1 or CDD40518.1 or CDD45622.1 | -
butyryl-[acyl-carrier protein]:malonyl-[acyl-carrier-protein] C-acyltransferase (decarboxylating) | Butyryl-ACP + Malonyl-acyl-carrierprotein- -> 3-Oxohexanoyl-[acp] + CO2 + ACP | cytosol | 2.3.1.179, 2.3.1.180, 2.3.1.41 | CDD45626.1 | -
acetyl-CoA:[acyl-carrier-protein] S-acetyltransferase | Acetyl-CoA + ACP <-> CoA + Acetyl-ACP | cytosol | 2.3.1.179, 2.3.1.180, 2.3.1.38 | CDD40518.1 or CDD45622.1 | -
Acyl-[acyl-carrier-protein]:malonyl-[acyl-carrier-protein] C-acyltransferase (decarboxylating) | Acetyl-ACP + Malonyl-acyl-carrierprotein- -> CO2 + Acetoacetyl-ACP + ACP | cytosol | 2.3.1.179, 2.3.1.180, 2.3.1.41 | CDD45626.1 | -
hexanoyl-[acyl-carrier protein]:malonyl-[acyl-carrier-protein] C-acyltransferase (decarboxylating) | Hexanoyl-ACP + H+ + Malonyl-acyl-carrierprotein- -> 3-oxooctanoyl-acp + CO2 + ACP | cytosol | 2.3.1.179, 2.3.1.180, 2.3.1.41 | CDD45626.1 | -
(3R)-3-Hydroxyoctanoyl-[acyl-carrier-protein]:NADP+ oxidoreductase | NADP + (R)-3-Hydroxyoctanoyl-[acyl-carrier protein] <-> NADPH + H+ + 3-oxooctanoyl-acp | cytosol | 1.1.1.100, 2.3.1.85, 2.3.1.86 | CDD45625.1 | -
FabH | Acetyl-CoA + Malonyl-acyl-carrierprotein- -> Acetoacetyl-ACP + CoA + CO2 | cytosol | 2.3.1.180 | CDD45621.1 | -
Decanoyl-[acyl-carrier protein]:malonyl-[acyl-carrier-protein] C-acyltransferase (decarboxylating) | Decanoyl-ACP + Malonyl-acyl-carrierprotein- -> 3-oxododecanoyl-acp + CO2 + ACP | cytosol | 2.3.1.179, 2.3.1.180, 2.3.1.41 | CDD45626.1 | -
dodecanoyl-[acyl-carrier-protein]:malonyl-[acyl-carrier-protein] C-acyltransferase (decarboxylating) | Dodecanoyl-ACP + Malonyl-acyl-carrierprotein- -> 3-oxotetradecanoyl-acp + CO2 + ACP | cytosol | 2.3.1.179, 2.3.1.180, 2.3.1.41 | CDD45626.1 | -
Tetradecanoyl-[acyl-carrier protein]:malonyl-[acyl-carrier-protein] C-acyltransferase (decarboxylating) | Myristoyl-ACP + Malonyl-acyl-carrierprotein- -> CO2 + 3-oxohexadecanoyl-acp + ACP | cytosol | 2.3.1.179, 2.3.1.180, 2.3.1.41 | CDD45626.1 | -
Octanoyl-[acyl-carrier protein]:malonyl-[acyl-carrier-protein] C-acyltransferase (decarboxylating) | Octanoyl-ACP + Malonyl-acyl-carrierprotein- -> CO2 + 3-oxodecanoyl-acp + ACP | cytosol | 2.3.1.179, 2.3.1.180, 2.3.1.41 | CDD45626.1 | -

Genes: CDD45628.1, CDD45626.1, CDD45621.1, CDD45625.1, CDD45624.1, CDD40518.1, CDD45622.1, CDD39842.1, CDD45630.1, CDD39850.1